# Cardiolipin Biosynthesis CL(i-13:0/i-17:0/i-13:0/18:2(9Z,11Z)) (SMP0058632, PW059557)

Organism: Homo sapiens
Category: Disease

## Description
Cardiolipin (CL) is an important component of the inner mitochondrial membrane where it constitutes about 20% of the total lipid composition. It is essential for the optimal function of numerous enzymes that are involved in mitochondrial energy metabolism. (Wikipedia) Cardiolipin biosynthesis occurs mainly in the mitochondria, but there also exists an alternative synthesis route for CDP-diacylglycerol that takes place in the endoplasmic reticulum. This second route may supplement this pathway. All membrane-localized enzymes are coloured dark green in the image. First, dihydroxyacetone phosphate (or glycerone phosphate) from glycolysis is used by the cytosolic enzyme glycerol-3-phosphate dehydrogenase [NAD(+)] to synthesize sn-glycerol 3-phosphate. Second, the mitochondrial outer membrane enzyme glycerol-3-phosphate acyltransferase esterifies an acyl-group to the sn-1 position of sn-glycerol 3-phosphate to form 1-acyl-sn-glycerol 3-phosphate (lysophosphatidic acid or LPA). Third, the enzyme 1-acyl-sn-glycerol-3-phosphate acyltransferase converts LPA into phosphatidic acid (PA or 1,2-diacyl-sn-glycerol 3-phosphate) by esterifying an acyl-group to the sn-2 position of the glycerol backbone. PA is then transferred to the inner mitochondrial membrane to continue cardiolipin synthesis. Fourth, magnesium-dependent phosphatidate cytidylyltransferase catalyzes the conversion of PA into CDP-diacylglycerol. Fifth, CDP-diacylglycerol--glycerol-3-phosphate 3-phosphatidyltransferase synthesizes phosphatidylglycerophosphate (PGP). Sixth, phosphatidylglycerophosphatase and protein-tyrosine phosphatase dephosphorylates PGP to form phosphatidylglycerol (PG). Last, cardiolipin synthase catalyzes the synthesis of cardiolipin by transferring a phosphatidyl group from a second CDP-diacylglycerol to PG. It requires a divalent metal cation cofactor. Newly synthesized cardiolipins undergo remodeling, a process carried out by the enzyme tafazzin. A mutated tafazzin gene disrupts this post-synthetic remodeling and causes Barth syndrome (BTHS), an X-linked human disease (PMID: 16973164). BTHS patients seem to lack acyl specificity and consequently, many potential cardiolipin species can exist (PMID: 16226238).

## Steps
1. NADH + Dihydroxyacetone phosphate + Hydrogen Ion => NAD + Glycerol 3-phosphate; catalysed by Glycerol-3-phosphate dehydrogenase [NAD(+)], cytoplasmic (GPD1)
2. Isotridecanoyl-CoA + Glycerol 3-phosphate => Coenzyme A + LPA(i-13:0/0:0); catalysed by Glycerol-3-phosphate acyltransferase 1, mitochondrial (GPAM)
3. LPA(i-13:0/0:0) + Isoheptadecanoyl-CoA => Coenzyme A + PA(i-13:0/i-17:0); catalysed by 1-acyl-sn-glycerol-3-phosphate acyltransferase epsilon (AGPAT5)
4. Cytidine triphosphate + PA(i-13:0/i-17:0) => CDP-DG(i-13:0/i-17:0) + Pyrophosphate; catalysed by Phosphatidate cytidylyltransferase 2 (CDS2); EC 2.7.7.41
5. CDP-DG(i-13:0/i-17:0) + Glycerol 3-phosphate => Cytidine monophosphate + PGP(i-13:0/i-17:0); catalysed by CDP-diacylglycerol--glycerol-3-phosphate 3-phosphatidyltransferase, mitochondrial (PGS1); EC 2.7.8.5
6. Water + PGP(i-13:0/i-17:0) => PG(i-13:0/i-17:0) + Phosphate; catalysed by Phosphatidylglycerophosphatase and protein-tyrosine phosphatase 1 (PTPMT1)
7. PG(i-13:0/i-17:0) + CDP-DG(i-13:0/18:2(9Z,11Z)) => Cytidine monophosphate + CL(i-13:0/i-17:0/i-13:0/18:2(9Z,11Z)); catalysed by Cardiolipin synthase (CRLS1)

## Linked pathways
Glycolysis via Dihydroxyacetone phosphate

## Proteins
Phosphatidate cytidylyltransferase 2 (CDS2, O95674); Cardiolipin synthase (CRLS1, Q9UJA2); CDP-diacylglycerol--glycerol-3-phosphate 3-phosphatidyltransferase, mitochondrial (PGS1, Q32NB8); Glycerol-3-phosphate acyltransferase 1, mitochondrial (GPAM, Q9HCL2); Glycerol-3-phosphate dehydrogenase [NAD(+)], cytoplasmic (GPD1, P21695); Phosphatidylglycerophosphatase and protein-tyrosine phosphatase 1 (PTPMT1, Q8WUK0); 1-acyl-sn-glycerol-3-phosphate acyltransferase epsilon (AGPAT5, Q9NUQ2)

## Metabolites
CDP-DG(i-13:0/18:2(9Z,11Z)); CDP-DG(i-13:0/i-17:0); CL(i-13:0/i-17:0/i-13:0/18:2(9Z,11Z)); Coenzyme A; Cytidine monophosphate; Cytidine triphosphate; Dihydroxyacetone phosphate; Glycerol 3-phosphate; Hydrogen Ion; Isoheptadecanoyl-CoA; Isotridecanoyl-CoA; LPA(i-13:0/0:0); NAD; NADH; PA(i-13:0/i-17:0); PG(i-13:0/i-17:0); PGP(i-13:0/i-17:0); Phosphate; Pyrophosphate; Water

## References
PMID 16678169, PMID 21173190, PMID 22409430, PMID 18238778, PMID 16460752, PMID 24549054, PMID 7772607, PMID 14702039, PMID 17974005